# Cardiolipin Biosynthesis CL(i-13:0/i-14:0/a-25:0/i-14:0) (SMP0057637, PW058562)

Organism: Homo sapiens
Category: Disease

## Description
Cardiolipin (CL) is an important component of the inner mitochondrial membrane where it constitutes about 20% of the total lipid composition. It is essential for the optimal function of numerous enzymes that are involved in mitochondrial energy metabolism. (Wikipedia) Cardiolipin biosynthesis occurs mainly in the mitochondria, but there also exists an alternative synthesis route for CDP-diacylglycerol that takes place in the endoplasmic reticulum. This second route may supplement this pathway. All membrane-localized enzymes are coloured dark green in the image. First, dihydroxyacetone phosphate (or glycerone phosphate) from glycolysis is used by the cytosolic enzyme glycerol-3-phosphate dehydrogenase [NAD(+)] to synthesize sn-glycerol 3-phosphate. Second, the mitochondrial outer membrane enzyme glycerol-3-phosphate acyltransferase esterifies an acyl-group to the sn-1 position of sn-glycerol 3-phosphate to form 1-acyl-sn-glycerol 3-phosphate (lysophosphatidic acid or LPA). Third, the enzyme 1-acyl-sn-glycerol-3-phosphate acyltransferase converts LPA into phosphatidic acid (PA or 1,2-diacyl-sn-glycerol 3-phosphate) by esterifying an acyl-group to the sn-2 position of the glycerol backbone. PA is then transferred to the inner mitochondrial membrane to continue cardiolipin synthesis. Fourth, magnesium-dependent phosphatidate cytidylyltransferase catalyzes the conversion of PA into CDP-diacylglycerol. Fifth, CDP-diacylglycerol--glycerol-3-phosphate 3-phosphatidyltransferase synthesizes phosphatidylglycerophosphate (PGP). Sixth, phosphatidylglycerophosphatase and protein-tyrosine phosphatase dephosphorylates PGP to form phosphatidylglycerol (PG). Last, cardiolipin synthase catalyzes the synthesis of cardiolipin by transferring a phosphatidyl group from a second CDP-diacylglycerol to PG. It requires a divalent metal cation cofactor. Newly synthesized cardiolipins undergo remodeling, a process carried out by the enzyme tafazzin. A mutated tafazzin gene disrupts this post-synthetic remodeling and causes Barth syndrome (BTHS), an X-linked human disease (PMID: 16973164). BTHS patients seem to lack acyl specificity and consequently, many potential cardiolipin species can exist (PMID: 16226238).

## Reactions
1. NADH + Dihydroxyacetone phosphate + Hydrogen Ion => NAD + Glycerol 3-phosphate; enzyme: Glycerol-3-phosphate dehydrogenase [NAD(+)], cytoplasmic (GPD1)
2. Isotridecanoyl-CoA + Glycerol 3-phosphate => Coenzyme A + LPA(i-13:0/0:0); enzyme: Glycerol-3-phosphate acyltransferase 1, mitochondrial (GPAM)
3. LPA(i-13:0/0:0) + Isotetradecanoyl-CoA => Coenzyme A + PA(i-13:0/i-14:0); enzyme: 1-acyl-sn-glycerol-3-phosphate acyltransferase epsilon (AGPAT5)
4. Cytidine triphosphate + PA(i-13:0/i-14:0) => CDP-DG(i-13:0/i-14:0) + Pyrophosphate; enzyme: Phosphatidate cytidylyltransferase 2 (CDS2); EC 2.7.7.41
5. CDP-DG(i-13:0/i-14:0) + Glycerol 3-phosphate => Cytidine monophosphate + PGP(i-13:0/i-14:0); enzyme: CDP-diacylglycerol--glycerol-3-phosphate 3-phosphatidyltransferase, mitochondrial (PGS1); EC 2.7.8.5
6. Water + PGP(i-13:0/i-14:0) => Phosphate + PG(i-13:0/i-14:0); enzyme: Phosphatidylglycerophosphatase and protein-tyrosine phosphatase 1 (PTPMT1)
7. CDP-DG(a-25:0/i-14:0) + PG(i-13:0/i-14:0) => Cytidine monophosphate + CL(i-13:0/i-14:0/a-25:0/i-14:0); enzyme: Cardiolipin synthase (CRLS1)

## Linked pathways
Glycolysis via Dihydroxyacetone phosphate

## Proteins
Phosphatidate cytidylyltransferase 2 (CDS2, O95674); Cardiolipin synthase (CRLS1, Q9UJA2); CDP-diacylglycerol--glycerol-3-phosphate 3-phosphatidyltransferase, mitochondrial (PGS1, Q32NB8); Glycerol-3-phosphate acyltransferase 1, mitochondrial (GPAM, Q9HCL2); Glycerol-3-phosphate dehydrogenase [NAD(+)], cytoplasmic (GPD1, P21695); Phosphatidylglycerophosphatase and protein-tyrosine phosphatase 1 (PTPMT1, Q8WUK0); 1-acyl-sn-glycerol-3-phosphate acyltransferase epsilon (AGPAT5, Q9NUQ2)

## Metabolites
CDP-DG(a-25:0/i-14:0); CDP-DG(i-13:0/i-14:0); CL(i-13:0/i-14:0/a-25:0/i-14:0); Coenzyme A; Cytidine monophosphate; Cytidine triphosphate; Dihydroxyacetone phosphate; Glycerol 3-phosphate; Hydrogen Ion; Isotetradecanoyl-CoA; Isotridecanoyl-CoA; LPA(i-13:0/0:0); NAD; NADH; PA(i-13:0/i-14:0); PG(i-13:0/i-14:0); PGP(i-13:0/i-14:0); Phosphate; Pyrophosphate; Water

## References
PMID 16678169, PMID 21173190, PMID 22409430, PMID 18238778, PMID 16460752, PMID 24549054, PMID 7772607, PMID 14702039, PMID 17974005